Path2Models BMID000000140776: Citrate cycle (TCA cycle)
Organism: Lactobacillus acidophilus (strain 30SC)
11 reactions and 9 genes.
The model assigns no subsystems; reactions are grouped by the KEGG pathway of their KEGG reaction, so a group may be only a fragment of its pathway. Arrows are two-way because the pipeline did not curate directions.

reaction | equation | compartment | EC | gene rule | PMID
MNXR35686_i: Succinate:ubiquinone oxidoreductase | succinate(2-) + Ubiquinone <-> Ubiquinol + fumarate(2-) | intracellular | 1.3.5.1 | LAC30SC_03955 or LAC30SC_04555 or LAC30SC_05600 | -
MNXR2338_i: (S)-malate hydro-lyase (fumarate-forming) | H2O + fumarate(2-) <-> (S)-malate | intracellular | 4.2.1.2 | LAC30SC_04550 or MetaCyc_GHOY_938_MONOMER | -
MNXR3464_i: (S)-malate:NAD+ oxidoreductase | H(+) + NADH(2-) + oxaloacetate <-> NAD(+) + (S)-malate | intracellular | 1.1.1.299, 1.1.1.37, 1.1.1.38 | MetaCyc_GHOY_940_MONOMER | -
MNXR5404_i: oxalosuccinate carboxy-lyase (2-oxoglutarate-forming) | H(+) + oxalatosuccinate(3-) <-> CO(2) + 2-oxoglutarate | intracellular | 1.1.1.41, 1.1.1.42, 4.1.1.- | - | -
MNXR4383_i: ATP:oxaloacetate carboxy-lyase (transphosphorylating;phosphoenolpyruvate-forming) | CO(2) + ADP + phosphoenolpyruvate <-> ATP + oxaloacetate | intracellular | 4.1.1.49 | LAC30SC_02435 or LAC30SC_05825 or MetaCyc_GHOY_524_MONOMER | -
MNXR55831_i: GTP:oxaloacetate carboxy-lyase (adding GTP;phosphoenolpyruvate-forming) | H(+) + oxaloacetate + GTP <-> CO(2) + GDP(2-) + phosphoenolpyruvate | intracellular | 4.1.1.32 | LAC30SC_02435 or LAC30SC_05825 or MetaCyc_GHOY_524_MONOMER | -
MNXR57656_i: ITP:oxaloacetate carboxy-lyase (adding ITP; phosphoenolpyruvate-forming) | H(+) + CO(2) + phosphoenolpyruvate + IDP <-> ITP(3-) + oxaloacetate | intracellular | 4.1.1.32, 4.1.1.49 | LAC30SC_02435 or LAC30SC_05825 | -
MNXR1298_i: acetyl-CoA:oxaloacetate C-acetyltransferase (thioester-hydrolysing) | H2O + acetyl-CoA(4-) + oxaloacetate <-> H(+) + CoA + citrate | intracellular | 2.3.3.1, 2.3.3.3, 4.1.3.7 | - | -
MNXR443_i: citrate hydro-lyase (cis-aconitate-forming) | H2O + cis-aconitate(3-) <-> citrate | intracellular | 4.2.1.3, 4.2.1.4 | - | -
MNXR56605_i: pyruvate:ferredoxin 2-oxidoreductase (CoA-acetylating) | H(+) + CO(2) + reduced ferredoxin + acetyl-CoA(4-) <-> CoA + oxidized ferredoxin + pyruvate | intracellular | 1.2.7.-, 1.2.7.1 | - | -
MNXR59103_i: pyruvate:thiamin diphosphate acetaldehydetransferase (decarboxylating) | H(+) + H(+) + pyruvate + Thiamine diphosphate <-> CO(2) + 2-Hydroxyethyl-ThPP | intracellular | 1.2.4.1, 2.2.1.6, 4.1.1.1 | - | -

Genes: LAC30SC_02435, LAC30SC_05825, MetaCyc_GHOY_524_MONOMER, LAC30SC_04550, MetaCyc_GHOY_938_MONOMER, LAC30SC_03955, LAC30SC_04555, LAC30SC_05600, MetaCyc_GHOY_940_MONOMER